Cholesterol biosynthesis 3 (Kandustch-Russell pathway) in Homo sapiens
Subsystem of ecModel (SysBioChalmers/EnzymeConstrained_humanModels), a genome-scale metabolic model of Homo sapiens. It holds 30 reactions and 9 genes.

1. (No1)
   H+ [cytosol] + lanosterol [cytosol] + NADPH [cytosol] + 0.0016244 prot_Q15392 [extracellular] => 24,25-dihydrolanosterol [cytosol] + NADP+ [cytosol]
   Genes: DHCR24

2. (No1)
   24,25-dihydrolanosterol [cytosol] + H+ [cytosol] + NADPH [cytosol] + O2 [cytosol] + 0.044092 prot_Q16850 [extracellular] => 4,4-dimethyl-14alpha-hydroxymethyl-5alpha-cholesta-8-en-3beta-ol [cytosol] + H2O [cytosol] + NADP+ [cytosol]
   Genes: CYP51A1

3. (No1)
   4,4-dimethyl-14alpha-hydroxymethyl-5alpha-cholesta-8-en-3beta-ol [cytosol] + H+ [cytosol] + NADPH [cytosol] + O2 [cytosol] + 0.044092 prot_Q16850 [extracellular] => 4,4-dimethyl-14alpha-formyl-5alpha-cholesta-8-en-3beta-ol [cytosol] + 2 H2O [cytosol] + NADP+ [cytosol]
   Genes: CYP51A1

4. (No1)
   4,4-dimethyl-14alpha-formyl-5alpha-cholesta-8-en-3beta-ol [cytosol] + NADPH [cytosol] + O2 [cytosol] + 0.044092 prot_Q16850 [extracellular] => 4,4-dimethyl-5alpha-cholesta-8,14-dien-3-beta-ol [cytosol] + formate [cytosol] + H2O [cytosol] + NADP+ [cytosol]
   Genes: CYP51A1

5. (arm)
   4,4-dimethyl-5alpha-cholesta-8,14-dien-3-beta-ol + H+ + NADPH => pmet_HMR_1540  (cytosol)
   Genes: LBR or TM7SF2

6. (No1)
   0.00429 prot_Q14739 [extracellular] + pmet_HMR_1540 [cytosol] => 4,4-dimethyl-5alpha-cholesta-8-en-3-beta-ol [cytosol] + NADP+ [cytosol]
   Genes: LBR

7. (arm)
   4,4-dimethyl-5alpha-cholesta-8-en-3-beta-ol + H+ + NADPH + O2 => pmet_HMR_1543  (cytosol)
   Genes: MSMO1 or FAXDC2

8. (No1)
   1.177e-05 prot_Q15800 [extracellular] + pmet_HMR_1543 [cytosol] => 4alpha-hydroxymethyl-4beta-methyl-5alpha-cholesta-8-en-3beta-ol [cytosol] + H2O [cytosol] + NADP+ [cytosol]
   Genes: MSMO1

9. (arm)
   4alpha-hydroxymethyl-4beta-methyl-5alpha-cholesta-8-en-3beta-ol + H+ + NADPH + O2 => pmet_HMR_1544  (cytosol)
   Genes: MSMO1 or FAXDC2

10. (No1)
   1.177e-05 prot_Q15800 [extracellular] + pmet_HMR_1544 [cytosol] => 4alpha-formyl-4beta-methyl-5alpha-cholesta-8-en-3beta-ol [cytosol] + 2 H2O [cytosol] + NADP+ [cytosol]
   Genes: MSMO1

11. (arm)
   4alpha-formyl-4beta-methyl-5alpha-cholesta-8-en-3beta-ol + H+ + NADPH + O2 => pmet_HMR_1545  (cytosol)
   Genes: MSMO1 or FAXDC2

12. (No1)
   1.177e-05 prot_Q15800 [extracellular] + pmet_HMR_1545 [cytosol] => 4alpha-carboxy-4beta-methyl-5alpha-cholesta-8-en-3beta-ol [cytosol] + H2O [cytosol] + NADP+ [cytosol]
   Genes: MSMO1

13. (No1)
   4alpha-carboxy-4beta-methyl-5alpha-cholesta-8-en-3beta-ol [cytosol] + NADP+ [cytosol] + 1.1067e-06 prot_Q15738 [extracellular] => 4alpha-methyl-5alpha-cholesta-8-en-3-one [cytosol] + CO2 [cytosol] + H+ [cytosol] + NADPH [cytosol]
   Genes: NSDHL

14. (No1)
   4alpha-methyl-5alpha-cholesta-8-en-3-one [cytosol] + H+ [cytosol] + NADPH [cytosol] + 0.00038052 prot_P56937 [extracellular] => 4alpha-methyl-cholesta-8-enol [cytosol] + NADP+ [cytosol]
   Genes: HSD17B7

15. (arm)
   4alpha-methyl-cholesta-8-enol + H+ + NADPH + O2 => pmet_HMR_1548  (cytosol)
   Genes: MSMO1 or FAXDC2

16. (No1)
   1.177e-05 prot_Q15800 [extracellular] + pmet_HMR_1548 [cytosol] => 4alpha-hydroxymethyl-5alpha-cholesta-8-en-3beta-ol [cytosol] + H2O [cytosol] + NADP+ [cytosol]
   Genes: MSMO1

17. (arm)
   4alpha-hydroxymethyl-5alpha-cholesta-8-en-3beta-ol + H+ + NADPH + O2 => pmet_HMR_1549  (cytosol)
   Genes: MSMO1 or FAXDC2

18. (No1)
   1.177e-05 prot_Q15800 [extracellular] + pmet_HMR_1549 [cytosol] => 4alpha-formyl-5alpha-cholesta-8-en-3beta-ol [cytosol] + 2 H2O [cytosol] + NADP+ [cytosol]
   Genes: MSMO1

19. (arm)
   4alpha-formyl-5alpha-cholesta-8-en-3beta-ol + H+ + NADPH + O2 => pmet_HMR_1550  (cytosol)
   Genes: MSMO1 or FAXDC2

20. (No1)
   1.177e-05 prot_Q15800 [extracellular] + pmet_HMR_1550 [cytosol] => 4alpha-carboxy-5alpha-cholesta-8-en-3beta-ol [cytosol] + H2O [cytosol] + NADP+ [cytosol]
   Genes: MSMO1

21. (No1)
   4alpha-carboxy-5alpha-cholesta-8-en-3beta-ol [cytosol] + NADP+ [cytosol] + 1.1067e-06 prot_Q15738 [extracellular] => 5alpha-cholesta-8-en-3-one [cytosol] + CO2 [cytosol] + H+ [cytosol] + NADPH [cytosol]
   Genes: NSDHL

22. (No1)
   5alpha-cholesta-8-en-3-one [cytosol] + H+ [cytosol] + NADPH [cytosol] + 0.00038052 prot_P56937 [extracellular] => cholestenol [cytosol] + NADP+ [cytosol]
   Genes: HSD17B7

23. (No1)
   cholestenol [cytosol] + 0.00065669 prot_Q15125 [extracellular] => lathosterol [cytosol]
   Genes: EBP

24. (No2)
   1.177e-05 prot_Q96IV6 [extracellular] + pmet_HMR_1550 [cytosol] => 4alpha-carboxy-5alpha-cholesta-8-en-3beta-ol [cytosol] + H2O [cytosol] + NADP+ [cytosol]
   Genes: FAXDC2

25. (No2)
   1.177e-05 prot_Q96IV6 [extracellular] + pmet_HMR_1549 [cytosol] => 4alpha-formyl-5alpha-cholesta-8-en-3beta-ol [cytosol] + 2 H2O [cytosol] + NADP+ [cytosol]
   Genes: FAXDC2

26. (No2)
   1.177e-05 prot_Q96IV6 [extracellular] + pmet_HMR_1548 [cytosol] => 4alpha-hydroxymethyl-5alpha-cholesta-8-en-3beta-ol [cytosol] + H2O [cytosol] + NADP+ [cytosol]
   Genes: FAXDC2

27. (No2)
   1.177e-05 prot_Q96IV6 [extracellular] + pmet_HMR_1545 [cytosol] => 4alpha-carboxy-4beta-methyl-5alpha-cholesta-8-en-3beta-ol [cytosol] + H2O [cytosol] + NADP+ [cytosol]
   Genes: FAXDC2

28. (No2)
   1.177e-05 prot_Q96IV6 [extracellular] + pmet_HMR_1544 [cytosol] => 4alpha-formyl-4beta-methyl-5alpha-cholesta-8-en-3beta-ol [cytosol] + 2 H2O [cytosol] + NADP+ [cytosol]
   Genes: FAXDC2

29. (No2)
   1.177e-05 prot_Q96IV6 [extracellular] + pmet_HMR_1543 [cytosol] => 4alpha-hydroxymethyl-4beta-methyl-5alpha-cholesta-8-en-3beta-ol [cytosol] + H2O [cytosol] + NADP+ [cytosol]
   Genes: FAXDC2

30. (No2)
   0.00429 prot_O76062 [extracellular] + pmet_HMR_1540 [cytosol] => 4,4-dimethyl-5alpha-cholesta-8-en-3-beta-ol [cytosol] + NADP+ [cytosol]
   Genes: TM7SF2

Genes: DHCR24, CYP51A1, LBR, TM7SF2, MSMO1, FAXDC2, NSDHL, HSD17B7, EBP